Pathway: RNA degradation - Pseudomonas putida BIRD-1
KEGG pathway ppb03018
Organism: Pseudomonas putida BIRD-1 (Prokaryotes > Bacteria > other Gammaproteobacteria > Pseudomonas)
Genes are placed on KEGG's reference pathway by orthology. The organism may not use every step.
Class: Genetic Information Processing > Folding, sorting and degradation

The correct processing, quality control and turnover of cellular RNA molecules are critical to many aspects in the expression of genetic information. In eukaryotes, two major pathways of mRNA decay exist and both pathways are initiated by poly(A) shortening of the mRNA. In the 5' to 3' pathway, this is followed by decapping which then permits the 5' to 3' exonucleolytic degradation of transcripts. In the 3' to 5' pathway, the exosome, a large multisubunit complex, plays a key role. The exosome exists in archaeal cells, too. In bacteria, endoribonuclease E, a key enzyme involved in RNA decay and processing, organizes a protein complex called degradosome. RNase E or R interacts with the phosphate-dependent exoribonuclease polynucleotide phosphorylase, DEAD-box helicases, and additional factors in the RNA-degrading complex.

Genes
  nudH (PPUBIRD1_4937): NudH [K08311; EC 3.6.1.-]
  PPUBIRD1_3719: Ribonuclease [K08300; EC 3.1.26.12]
  rhlB (PPUBIRD1_4266): RhlB [K03732; EC 5.6.2.7]
  eno (PPUBIRD1_4003): Eno [K01689; EC 4.2.1.11]
  PPUBIRD1_4409: Polyribonucleotide nucleotidyltransferase [K00962; EC 2.7.7.8]
  PPUBIRD1_4766: DEAD-box ATP dependent DNA helicase [K11927; EC 5.6.2.7]
  PPUBIRD1_4522: DEAD/DEAH box helicase domain-containing protein [K11927; EC 5.6.2.7]
  PPUBIRD1_4669: Ribonuclease R [K12573; EC 3.1.13.1]
  PPUBIRD1_3747: DEAD-box ATP dependent DNA helicase [K05592; EC 5.6.2.7]
  recQ (PPUBIRD1_1384): RecQ [K03654; EC 5.6.2.4]
  rho (PPUBIRD1_5010): Rho [K03628]
  dnaK (PPUBIRD1_4429): DnaK [K04043]
  groEL (PPUBIRD1_4201): GroEL [K04077; EC 5.6.1.7]
  hfq (PPUBIRD1_4681): Hfq [K03666]
  PPUBIRD1_5013: Polyphosphate kinase [K00937; EC 2.7.4.1]
  PPUBIRD1_0755: Hypothetical protein, conserved [K22468; EC 2.7.4.34]
  pcnB (PPUBIRD1_4398): PcnB [K00970; EC 2.7.7.19]
